One subsystem of iHN637_CO2 (FrekMown/chemocobra), a genome-scale metabolic model of an organism or community that the file does not name: 3 reactions and 2 genes.
The model file names no subsystems; reactions are grouped by the subsystem or pathway that their identifiers have in BiGG, VMH, KEGG or MetaCyc, so a group may be only a fragment of its pathway.

1. L-aspartate oxidase, EC 1.4.1.21
   L-Aspartate + Nicotinamide adenine dinucleotide → 2 H+ + Iminoaspartate + Nicotinamide adenine dinucleotide - reduced  (cytosol)
   Genes: CLJU_RS12015

2. L-aspartate oxidase, EC 1.4.1.21
   L-Aspartate + Nicotinamide adenine dinucleotide phosphate → 2 H+ + Iminoaspartate + Nicotinamide adenine dinucleotide phosphate - reduced  (cytosol)
   Genes: CLJU_RS12015

3. NAPRTase (rev), EC 2.4.2.11
   H+ + Nicotinate + 5-Phospho-alpha-D-ribose 1-diphosphate → Nicotinate D-ribonucleotide + Diphosphate  (cytosol)
   Genes: CLJU_RS06595

Genes: CLJU_RS12015, CLJU_RS06595

Subsystem: Nicotinate and nicotinamide metabolism